One subsystem of reconA (resendislab/Modeling_Heterogeneity_Cancer_Metabolism_MICOM), a genome-scale metabolic model of Homo sapiens: 5 reactions.

- dATP(4-) [cytoplasm] <-> dATP(4-) [nucleus]. dATP diffusion in nucleus, no gene assigned.
- dCTP [cytoplasm] <-> dCTP [nucleus]. dCTP diffusion in nucleus, no gene assigned.
- dGTP [cytoplasm] <-> dGTP [nucleus]. dGTP diffusion in nucleus, no gene assigned.
- dTTP(4-) [cytoplasm] <-> dTTP(4-) [nucleus]. dTTP diffusion in nucleus, no gene assigned.
- gamma-aminobutyric acid [cytoplasm] -> gamma-aminobutyric acid [nucleus]. transport of GABA, no gene assigned. added during gap-filling, required for GABA role in cell proliferation.

Subsystem: Transport, nuclear